One subsystem of AGORA2 Streptococcus mutans TCI 82, a genome-scale metabolic model of Streptococcus mutans TCI 82, version 2.01: 4 reactions and 2 genes.

reaction | equation | compartment | EC | gene rule | PMID
Chloramphenicol Microbiota nitroreduction | Chloramphenicol + H+ + NADPH <-> H2O + NADP+ + Nitrosochloramphenicol | cytosol | - | 1074106.3.277.peg | -
Clonazepam Microbiota nitroreduction | Clonazepam + 3 H+ + 3 NADPH <-> 7-Aminoclonazepam + 2 H2O + 3 NADP+ | cytosol | - | 1074106.3.277.peg | -
Cytidine Deaminase (Gemcitabine) | Gemcitabine + H2O + H+ -> 2,2-Difluorodeoxyuridine + Ammonium | cytosol | - | 1074106.3.972.peg | -
Nitrazepam Microbiota nitroreduction | 3 H+ + 3 NADPH + Nitrazepam, Benzalin, Neozepam <-> 7-Amino Nitrozepam + 2 H2O + 3 NADP+ | cytosol | - | 1074106.3.277.peg | -

Subsystem: Drug metabolism